One subsystem of MegaModel for ASV00190;seqs=154591;samples=417 from 1 members (ModelSEED/MicrobiomeNotebooks), a genome-scale metabolic model of Clostridium sp. SS2/1: 22 reactions and 37 genes.
The model file names no subsystems; reactions are grouped by the subsystem or pathway that their identifiers have in BiGG, VMH, KEGG or MetaCyc, so a group may be only a fragment of its pathway.

1. 6-phospho-beta-glucosidase, EC 3.2.1.86
   Salicin 6-phosphate + H2O → 2-(Hydroxymethyl)phenol + D-Glucose 6-phosphate  (cytosol)
   Genes: 411484.7.peg.1182 or 411484.7.peg.814

2. Glucose-6-Phosphate Isomerase, EC 5.3.1.9
   D-Glucose 6-phosphate ⇌ D-Fructose 6-phosphate  (cytosol)
   Genes: 411484.7.2434_27.peg or 411484.7.2793_28.peg

3. beta-D-Glucose 6-phosphate ketol-isomerase, EC 5.3.1.9
   beta-D-glucose 6-phosphate ⇌ D-Fructose 6-phosphate  (cytosol)
   Genes: 411484.7.peg.2434

4. Phosphofructokinase, EC 2.7.1.11
   ATP + D-Fructose 6-phosphate → ADP + D-Fructose 1,6-bisphosphate + H+  (cytosol)
   Genes: 411484.7.1121_22.peg or 411484.7.2441_22.peg

5. Fructose-Bisphosphate Aldolase, EC 4.1.2.13
   D-Fructose 1,6-bisphosphate ⇌ Dihydroxyacetone phosphate + Glyceraldehyde 3-phosphate  (cytosol)
   Genes: 411484.7.1047_5.peg or 411484.7.1124_5.peg or 411484.7.1179_5.peg or 411484.7.1307_5.peg or 411484.7.143_5.peg or 411484.7.1899_5.peg or 411484.7.2177_5.peg or 411484.7.2664_5.peg

6. Triose-Phosphate Isomerase, EC 5.3.1.1
   Dihydroxyacetone phosphate ⇌ Glyceraldehyde 3-phosphate  (cytosol)
   Genes: 411484.7.2196_45.peg

7. Glyceraldehyde-3-Phosphate Dehydrogenase, EC 1.2.1.12, 1.2.1.59
   Glyceraldehyde 3-phosphate + NAD+ + phosphate ⇌ 3-Phospho-D-glyceroyl phosphate + H+ + NADH  (cytosol)
   Genes: 411484.7.2194_11.peg

8. Acylphosphatase, EC 3.6.1.7
   3-Phospho-D-glyceroyl phosphate + H2O → 3-Phospho-D-glycerate + H+ + phosphate  (cytosol)
   Genes: 411484.7.peg.658

9. Phosphoglycerate Kinase, EC 2.7.2.3
   3-Phospho-D-glycerate + ATP ⇌ 3-Phospho-D-glyceroyl phosphate + ADP  (cytosol)
   Genes: 411484.7.2195_30.peg

10. Fructose-Bisphosphatase, EC 3.1.3.11
   D-Fructose 1,6-bisphosphate + H2O → D-Fructose 6-phosphate + phosphate  (cytosol)
   Genes: 411484.7.687_9.peg

11. Pyrophosphate--fructose 6-phosphate 1-phosphotransferase, beta subunit (EC 2.7.1.90)
   D-Fructose 6-phosphate + Diphosphate → D-Fructose 1,6-bisphosphate + H+ + phosphate  (cytosol)
   Genes: 411484.7.747_26.peg

12. Arbutin 6-phosphate glucohydrolase, EC 3.2.1.86
   Arbutin 6-phosphate + H2O → beta-D-glucose 6-phosphate + Hydroquinone  (cytosol)
   Genes: 411484.7.peg.1182 or 411484.7.peg.814

13. phosphoglucomutase, EC 5.4.2.2
   beta D-Glucose 1-phosphate ⇌ beta-D-glucose 6-phosphate  (cytosol)
   Genes: 411484.7.peg.1292

14. Enolase, EC 4.2.1.11
   D-Glycerate 2-phosphate ⇌ H2O + Phosphoenolpyruvate  (cytosol)
   Genes: 411484.7.2064_3.peg or 411484.7.2212_3.peg

15. Pyruvate Kinase, EC 2.7.1.40
   ADP + H+ + Phosphoenolpyruvate → ATP + Pyruvate  (cytosol)
   Genes: 411484.7.1133_36.peg or 411484.7.666_36.peg

16. L-Lactate Dehydrogenase, EC 1.1.1.27
   L-lactate + NAD+ ⇌ H+ + NADH + Pyruvate  (cytosol)
   Genes: 411484.7.peg.593 or 411484.7.peg.821

17. aldose 1-epimerase (glucose), reversible, EC 5.1.3.3
   beta D-glucose ⇌ D-glucose  (cytosol)
   Genes: 411484.7.peg.1183 or 411484.7.peg.852 or 411484.7.peg.863

18. Hexokinase (D-Glucose:ATP), EC 2.7.1.1, 2.7.1.2
   ATP + D-glucose → ADP + D-Glucose 6-phosphate + H+  (cytosol)
   Genes: 411484.7.peg.1180 or 411484.7.peg.2428 or 411484.7.peg.2867

19. glucose-1-phosphate adenylyltransferase, EC 2.7.7.27
   ATP + D-Glucose 1-phosphate + H+ → ADP alpha-D-glucoside(2-) + Diphosphate  (cytosol)
   Genes: 411484.7.peg.640 and 411484.7.peg.641

20. ATPD-glucose 6-phosphotransferase, EC 2.7.1.1
   ATP + beta D-glucose → ADP + beta-D-glucose 6-phosphate + H+  (cytosol)
   Genes: 411484.7.peg.1180 or 411484.7.peg.2428 or 411484.7.peg.2867

21. pyruvate dehydrogenase (dihydrolipoamide dehydrogenase), EC 1.8.1.4
   dihydrolipoamide + NAD+ → lipoamide + H+ + NADH  (cytosol)

22. D-Glyceraldehyde:NAD+ Oxidoreductase Ec:1.2.1.3
   D-Glyceraldehyde + H2O + NAD+ ⇌ D-glycerate + 2 H+ + NADH  (cytosol)
   Genes: 411484.7.peg.342

Genes: 411484.7.peg.1182, 411484.7.peg.814, 411484.7.peg.658, 411484.7.2064_3.peg, 411484.7.2212_3.peg, 411484.7.1047_5.peg, 411484.7.1124_5.peg, 411484.7.1179_5.peg, 411484.7.1307_5.peg, 411484.7.143_5.peg, 411484.7.1899_5.peg, 411484.7.2177_5.peg, 411484.7.2664_5.peg, 411484.7.687_9.peg, 411484.7.peg.2434, 411484.7.peg.1183, 411484.7.peg.852, 411484.7.peg.863, 411484.7.2194_11.peg, 411484.7.peg.640, 411484.7.peg.641, 411484.7.peg.1180, 411484.7.peg.2428, 411484.7.peg.2867, 411484.7.peg.593, 411484.7.peg.821, 411484.7.1121_22.peg, 411484.7.2441_22.peg, 411484.7.747_26.peg, 411484.7.2434_27.peg, 411484.7.2793_28.peg, 411484.7.2195_30.peg, 411484.7.peg.1292, 411484.7.1133_36.peg, 411484.7.666_36.peg, 411484.7.2196_45.peg, 411484.7.peg.342

Subsystem: Glycolysis / Gluconeogenesis